Path2Models BMID000000142091: Pyruvate metabolism
Organism: Natronobacterium gregoryi (strain ATCC 43098 / CCM 3738 / NCIMB 2189 / SP2)
28 reactions and 41 genes.
The model assigns no subsystems; reactions are grouped by the KEGG pathway of their KEGG reaction, so a group may be only a fragment of its pathway. Arrows are two-way because the pipeline did not curate directions.

- CoA + acetoacetyl-CoA(4-) <=> 2 acetyl-CoA(4-) in the intracellular. Acetyl-CoA:acetyl-CoA C-acetyltransferase (EC 2.3.1.16, 2.3.1.9), encoded by NATGR_RS03955 or NATGR_RS06080 or NATGR_RS14890 or NATGR_RS16970. KEGG R00238.
- dihydrolipoylprotein + acetyl-CoA(4-) <=> CoA + [Dihydrolipoyllysine-residue acetyltransferase] S-acetyldihydrolipoyllysine in the intracellular. acetyl-CoA:enzyme N6-(dihydrolipoyl)lysine S-acetyltransferase (EC 2.3.1.12), encoded by NATGR_RS06560 or NATGR_RS15755 or lpdA or NATGR_RS06565 or pdhA or NATGR_RS07595 or NATGR_RS15765 or NATGR_RS15770. KEGG R02569.
- H(+) + [Dihydrolipoyllysine-residue acetyltransferase] S-acetyldihydrolipoyllysine + Thiamine diphosphate <=> 2-Hydroxyethyl-ThPP + Enzyme N6-(lipoyl)lysine in the intracellular. R03270 (EC 1.2.4.1), encoded by NATGR_RS06565 or pdhA or NATGR_RS15765 or NATGR_RS15770 or lpdA or NATGR_RS06560 or NATGR_RS07595 or NATGR_RS15755. KEGG R03270.
- H(+) + H(+) + pyruvate + Thiamine diphosphate <=> CO(2) + 2-Hydroxyethyl-ThPP in the intracellular. pyruvate:thiamin diphosphate acetaldehydetransferase (decarboxylating) (EC 1.2.4.1, 2.2.1.6, 4.1.1.1), encoded by NATGR_RS06565 or pdhA or NATGR_RS15765 or NATGR_RS15770 or ilvB or ilvN or NATGR_RS04335 or NATGR_RS06055 or lpdA or NATGR_RS06560 or NATGR_RS07595 or NATGR_RS15755. KEGG R00014.
- CO(2) + ADP + phosphoenolpyruvate <=> ATP + oxaloacetate in the intracellular. ATP:oxaloacetate carboxy-lyase (transphosphorylating;phosphoenolpyruvate-forming) (EC 4.1.1.49), encoded by NATGR_RS14270 or ppc. KEGG R00341.
- H(+) + NADH(2-) + oxaloacetate <=> NAD(+) + (S)-malate in the intracellular. (S)-malate:NAD+ oxidoreductase (EC 1.1.1.299, 1.1.1.37, 1.1.1.38), encoded by mdh. KEGG R00342.
- H2O + fumarate(2-) <=> (S)-malate in the intracellular. (S)-malate hydro-lyase (fumarate-forming) (EC 4.2.1.2), encoded by NATGR_RS00070. KEGG R01082.
- CO(2) + pyruvate + NADPH <=> NADP(+) + (S)-malate in the intracellular. (S)-Malate:NADP+ oxidoreductase(oxaloacetate-decarboxylating) (EC 1.1.1.38, 1.1.1.39, 1.1.1.40, 4.1.1.3), encoded by NATGR_RS01700. KEGG R00216.
- H(+) + FAD + (S)-malate <=> H(+) + FADH2 + oxaloacetate in the intracellular. (S)-Malate:(acceptor) oxidoreductase (EC 1.1.5.4, 1.1.99.16), encoded by NATGR_RS14235. KEGG R01257.
- H(+) + oxaloacetate + phosphate <=> CO(2) + H2O + phosphoenolpyruvate in the intracellular. phosphate:oxaloacetate carboxy-lyase (adding phosphate;phosphoenolpyruvate-forming) (EC 4.1.1.31), encoded by ppc or NATGR_RS14270. KEGG R00345.
- NAD(+) + (S)-malate <=> NADH(2-) + CO(2) + pyruvate in the intracellular. (S)-malate:NAD+ oxidoreductase (decarboxylating) (EC 1.1.1.38, 1.1.1.39, 1.1.1.40, 4.1.1.3), encoded by NATGR_RS01700. KEGG R00214.
- H(+) + CO(2) + reduced ferredoxin + acetyl-CoA(4-) <=> CoA + oxidized ferredoxin + pyruvate in the intracellular. pyruvate:ferredoxin 2-oxidoreductase (CoA-acetylating) (EC 1.2.7.-, 1.2.7.1), encoded by lpdA or NATGR_RS06560 or NATGR_RS06565 or pdhA or NATGR_RS07595 or NATGR_RS15755 or NATGR_RS15765 or NATGR_RS15770. KEGG R01196.
- pyruvate + ATP <=> H(+) + ADP + phosphoenolpyruvate in the intracellular. ATP:pyruvate 2-O-phosphotransferase (EC 2.7.1.40), encoded by pyk or ndk or ppsA or ppsA. KEGG R00200.
- H2O + pyruvate + ATP <=> 2 H(+) + AMP + phosphoenolpyruvate + phosphate in the intracellular. ATP:pyruvate,water phosphotransferase (EC 2.7.9.2), encoded by ppsA or ppsA or pyk. KEGG R00199.
- pyruvate + ribonucleoside triphosphate <=> ribonucleoside diphosphate + phosphoenolpyruvate in the intracellular. NTP:pyruvate O2-phosphotransferase (EC 2.7.1.40), encoded by pyk or ppsA or ppsA. KEGG R02320.
- H(+) + oxaloacetate + GTP <=> CO(2) + GDP(2-) + phosphoenolpyruvate in the intracellular. GTP:oxaloacetate carboxy-lyase (adding GTP;phosphoenolpyruvate-forming) (EC 4.1.1.32), encoded by ppc or NATGR_RS14270. KEGG R00431.
- H(+) + CO(2) + phosphoenolpyruvate + IDP <=> ITP(3-) + oxaloacetate in the intracellular. ITP:oxaloacetate carboxy-lyase (adding ITP; phosphoenolpyruvate-forming) (EC 4.1.1.32, 4.1.1.49), encoded by ppc or NATGR_RS14270. KEGG R00726.
- H(+) + oxaloacetate + NADPH <=> NADP(+) + (S)-malate in the intracellular. (S)-malate:NADP+ oxidoreductase (EC 1.1.1.299, 1.1.1.82), encoded by mdh. KEGG R00343.
- CoA + pyruvate <=> acetyl-CoA(4-) + formate in the intracellular. Acetyl-CoA:formate C-acetyltransferase (EC 1.97.1.4, 2.3.1.54), encoded by lpdA or NATGR_RS06560 or NATGR_RS06565 or pdhA or NATGR_RS07595 or NATGR_RS15755 or NATGR_RS15765 or NATGR_RS15770. KEGG R00212.
- H2O + acetyl-CoA(4-) + 3-methyl-2-oxobutanoate <=> H(+) + CoA + (2S)-2-isopropylmalate(2-) in the intracellular. acetyl-CoA:3-methyl-2-oxobutanoate C-acetyltransferase (thioester-hydrolysing, carboxymethyl-forming) (EC 2.3.3.13, 4.1.3.12), encoded by NATGR_RS00360. KEGG R01213.
- H(+) + AMP + acetyl-CoA(4-) <=> CoA + acetyl AMP in the intracellular. acetyl adenylate:CoA acetyltransferase (EC 6.2.1.1), encoded by acs or acs or NATGR_RS07715 or NATGR_RS14615. KEGG R00236.
- H(+) + acetate + ATP <=> diphosphate(3-) + acetyl AMP in the intracellular. ATP:acetate adenylyltransferase (EC 6.2.1.1), encoded by acs or acs or NATGR_RS07715 or NATGR_RS14615. KEGG R00316.
- H(+) + malonyl-CoA(5-) + ADP + phosphate <=> acetyl-CoA(4-) + ATP + bicarbonate in the intracellular. Acetyl-CoA:carbon-dioxide ligase (ADP-forming) (EC 6.4.1.2), encoded by NATGR_RS02880. KEGG R00742.
- CoA + acetate + ATP <=> acetyl-CoA(4-) + ADP + phosphate in the intracellular. Acetate:CoA ligase (ADP-forming) (EC 6.2.1.13), encoded by acs or acs or NATGR_RS07715 or NATGR_RS14615. KEGG R00229.
- H(+) + NADH(2-) + Enzyme N6-(lipoyl)lysine <=> dihydrolipoylprotein + NAD(+) in the intracellular. enzyme N6-(dihydrolipoyl)lysine:NAD+ oxidoreductase (EC 1.8.1.4), encoded by lpdA or NATGR_RS07595 or NATGR_RS15155 or NATGR_RS15160 or NATGR_RS15745 or NATGR_RS15750 or NATGR_RS06560 or NATGR_RS06565 or pdhA or NATGR_RS15755 or NATGR_RS15765 or NATGR_RS15770. KEGG R07618.
- methylglyoxal + glutathione <=> (R)-S-lactoylglutathionate(1-) in the intracellular. (R)-S-Lactoylglutathione methylglyoxal-lyase (isomerizing) (EC 4.4.1.5), encoded by NATGR_RS13340. KEGG R02530.
- H2O + acetyl phosphate(2-) <=> H(+) + acetate + phosphate in the intracellular. Acetyl phosphate phosphohydrolase (EC 3.6.1.7), encoded by NATGR_RS01800. KEGG R00317.
- succinate(2-) + Ubiquinone <=> Ubiquinol + fumarate(2-) in the intracellular. Succinate:ubiquinone oxidoreductase (EC 1.3.5.1), encoded by NATGR_RS02300 or sdhC or NATGR_RS02360 or NATGR_RS02365 or NATGR_RS02370. KEGG R02164.

Genes: NATGR_RS06565, pdhA, NATGR_RS15765, NATGR_RS15770, ilvB, ilvN, NATGR_RS04335, NATGR_RS06055, lpdA, NATGR_RS06560, NATGR_RS07595, NATGR_RS15755, pyk, ndk, ppsA, NATGR_RS15155, NATGR_RS15160, NATGR_RS15745, NATGR_RS15750, NATGR_RS14270, ppc, NATGR_RS00070, mdh, NATGR_RS03955, NATGR_RS06080, NATGR_RS14890, NATGR_RS16970, NATGR_RS00360, NATGR_RS13340, NATGR_RS01700, NATGR_RS14235, acs, NATGR_RS07715, NATGR_RS14615, NATGR_RS01800, NATGR_RS02880, NATGR_RS02300, sdhC, NATGR_RS02360, NATGR_RS02365, NATGR_RS02370